reconC (resendislab/Modeling_Heterogeneity_Cancer_Metabolism_MICOM): Purine synthesis
Organism: Homo sapiens
9 reactions and 5 genes.

- SAICAR(4-) → fumarate(2-) + 5-amino-1-(5-phospho-D-ribosyl)imidazole-4-carboxamide(2-) in the cytoplasm. adenylosuccinate lyase (EC 4.3.2.2), encoded by ADSL. PMID 1302001, 2004782.
- 10-formyltetrahydrofolate(2-) + 5-amino-1-(5-phospho-D-ribosyl)imidazole-4-carboxamide(2-) ⇌ 5-formamido-1-(5-phospho-D-ribosyl)imidazole-4-carboxamide(2-) + (6S)-5,6,7,8-tetrahydrofolate(2-) in the cytoplasm. phosphoribosylaminoimidazolecarboxamide formyltransferase (EC 2.1.2.3), encoded by ATIC. PMID 11948179, 14966129, 9378707.
- H2O + IMP(2-) ⇌ 5-formamido-1-(5-phospho-D-ribosyl)imidazole-4-carboxamide(2-) in the cytoplasm. IMP cyclohydrolase (EC 3.5.4.10), encoded by ATIC. PMID 11948179, 14966129, 9378707.
- 10-formyltetrahydrofolate(2-) + N(1)-(5-phospho-D-ribosyl)glycinamide(1-) ⇌ H+ + (6S)-5,6,7,8-tetrahydrofolate(2-) + N(2)-formyl-N(1)-(5-phospho-D-ribosyl)glycinamide(2-) in the cytoplasm. phosphoribosylglycinamide formyltransferase (EC 2.1.2.2), encoded by GART. PMID 12450384, 2183217, 9328467, 9473452.
- H2O + ATP(4-) + L-glutamine + N(2)-formyl-N(1)-(5-phospho-D-ribosyl)glycinamide(2-) → ADP(3-) + H+ + phosphate + L-glutamate(1-) + 2-formamido-N(1)-(5-O-phosphonato-D-ribosyl)acetamidine in the cytoplasm. phosphoribosylformylglycinamidine synthase (EC 6.3.5.3), encoded by PFAS.
- ATP(4-) + glycine + 5-phospho-beta-D-ribosylaminium(1-) ⇌ ADP(3-) + H+ + phosphate + N(1)-(5-phospho-D-ribosyl)glycinamide(1-) in the cytoplasm. phosphoribosylglycinamide synthase (EC 6.3.4.13), encoded by GART.
- ATP(4-) + 2-formamido-N(1)-(5-O-phosphonato-D-ribosyl)acetamidine ⇌ ADP(3-) + 2 H+ + phosphate + 5-amino-1-(5-phosphonato-D-ribosyl)imidazol-3-ium in the cytoplasm. 2-(Formamido)-N1-(5-phosphoribosyl)acetamidine cyclo-ligase (ADP-forming) Purine metabolism EC:6.3.3.1, encoded by GART. PMID 4084560.
- H2O + 5-O-phosphonato-alpha-D-ribofuranosyl diphosphate(5-) + L-glutamine → L-glutamate(1-) + diphosphate(3-) + 5-phospho-beta-D-ribosylaminium(1-) in the cytoplasm. glutamine phosphoribosyldiphosphate amidotransferase (EC 2.4.2.14), encoded by PPAT. PMID 8106516, 8380692, 9108165.
- adenosine + GTP(4-) → H+ + AMP(2-) + GDP(3-) in the cytoplasm. adenosine kinase, no gene assigned. PMID 16816105.